One subsystem of Path2Models BMID000000142526, a genome-scale metabolic model of Streptococcus agalactiae serotype Ia (strain GD201008-001): 19 reactions and 7 genes.
The model assigns no subsystems; reactions are grouped by the KEGG pathway of their KEGG reaction, so a group may be only a fragment of its pathway. Arrows are two-way because the pipeline did not curate directions.

1. dihydrofolate:NAD+ oxidoreductase, EC 1.5.1.3
   H(+) + NADH(2-) + folate ⇌ dihydrofolate(2-) + NAD(+)  (intracellular)
   Genes: A964_1228
   KEGG R02235

2. 5,6,7,8-tetrahydrofolate:NAD+ oxidoreductase, EC 1.5.1.3
   H(+) + NADH(2-) + dihydrofolate(2-) ⇌ (6S)-5,6,7,8-tetrahydrofolate + NAD(+)  (intracellular)
   Genes: A964_1228
   KEGG R00936

3. 5,6,7,8-tetrahydrofolate:NAD+ oxidoreductase, EC 1.5.1.3
   2 H(+) + 2 NADH(2-) + folate ⇌ (6S)-5,6,7,8-tetrahydrofolate + 2 NAD(+)  (intracellular)
   Genes: A964_1228
   KEGG R00937

4. 5,6,7,8-tetrahydrofolate:NADP+ oxidoreductase, EC 1.5.1.3
   H(+) + dihydrofolate(2-) + NADPH ⇌ NADP(+) + (6S)-5,6,7,8-tetrahydrofolate  (intracellular)
   Genes: A964_1228
   KEGG R00939

5. dihydrofolate:NADP+ oxidoreductase, EC 1.5.1.3
   H(+) + NADPH + folate ⇌ dihydrofolate(2-) + NADP(+)  (intracellular)
   Genes: A964_1228
   KEGG R02236

6. 7,8-dihydropteroate:L-glutamate ligase (ADP-forming), EC 6.3.2.12, 6.3.2.17
   H(+) + dihydrofolate(2-) + ADP + phosphate ⇌ ATP + L-glutamate + 7,8-dihydropteroate  (intracellular)
   Genes: A964_1088
   KEGG R02237

7. 2-amino-4-hydroxy-6-hydroxymethyl-7,8-dihydropteridine-diphosphate:4-aminobenzoate 2-amino-4-hydroxydihydropteridine-6-methenyltransferase, EC 2.5.1.15
   2-Amino-4-hydroxy-6-hydroxymethyl-7,8-dihydropteridine diphosphate + 4-aminobenzoate ⇌ diphosphate(3-) + 7,8-dihydropteroate  (intracellular)
   Genes: A964_1086
   KEGG R03067

8. 2-amino-4-hydroxy-6-hydroxymethyl-7,8-dihydropteridine:4-aminobenzoate 2-amino-4-hydroxydihydropteridine-6-methenyltransferase, EC 2.5.1.15
   H2O + 7,8-dihydropteroate ⇌ 4-aminobenzoate + 2-amino-6-(hydroxymethyl)-7,8-dihydropteridin-4-ol  (intracellular)
   Genes: A964_1086
   KEGG R03066

9. ATP:2-amino-4-hydroxy-6-hydroxymethyl-7,8-dihydropteridine 6'-pyrophosphotransferase, EC 2.7.6.3
   H(+) + 2-Amino-4-hydroxy-6-hydroxymethyl-7,8-dihydropteridine diphosphate + AMP ⇌ ATP + 2-amino-6-(hydroxymethyl)-7,8-dihydropteridin-4-ol  (intracellular)
   Genes: A964_1084
   KEGG R03503

10. 2-amino-4-hydroxy-6-(D-erythro-1,2,3-trihydroxypropyl)-7,8-dihydropteridine glycolaldehyde-lyase, EC 4.1.2.25
   7,8-dihydroneopterin ⇌ glycolaldehyde + 2-amino-6-(hydroxymethyl)-7,8-dihydropteridin-4-ol  (intracellular)
   Genes: A964_1085
   KEGG R03504

11. 4-amino-4-deoxychorismate pyruvate-lyase, EC 4.1.3.38
   H(+) + pyruvate + 4-aminobenzoate ⇌ 4-amino-4-deoxychorismate(1-)  (intracellular)
   Genes: A964_1435
   KEGG R05553

12. chorismate:L-glutamine aminotransferase, EC 2.6.1.85
   chorismate(2-) + L-glutamine zwitterion ⇌ 4-amino-4-deoxychorismate(1-) + L-glutamate  (intracellular)
   Genes: A964_1435
   KEGG R01716

13. Tetrahydrofolyl-[Glu](n):L-glutamate gamma-ligase (ADP-forming), EC 6.3.2.17
   Tetrahydrofolyl-[Glu](n) + ATP + L-glutamate ⇌ Tetrahydrofolyl-[Glu](n) + ADP + phosphate  (intracellular)
   Genes: A964_1088
   KEGG R04241

14. Tetrahydrofolate:L-glutamate gamma-ligase (ADP-forming), EC 6.3.2.17
   ATP + (6S)-5,6,7,8-tetrahydrofolate + L-glutamate ⇌ a tetrahydrofolate-glutamate + ADP + phosphate  (intracellular)
   Genes: A964_1088
   KEGG R00942

15. 5,6,7,8-tetrahydrofolate:NADP+ oxidoreductase, EC 1.5.1.3
   2 H(+) + 2 NADPH + folate ⇌ 2 NADP(+) + (6S)-5,6,7,8-tetrahydrofolate  (intracellular)
   Genes: A964_1228
   KEGG R00940

16. 2-Amino-4-hydroxy-6-(erythro-1,2,3-trihydroxypropyl) dihydropteridine triphosphate hydrolase, EC 3.5.4.16
   H(+) + H2O + 7,8-dihydroneopterin 3'-triphosphate(4-) ⇌ 2,5-Diamino-6-(5'-triphosphoryl-3',4'-trihydroxy-2'-oxopentyl)- amino-4-oxopyrimidine  (intracellular)
   Genes: A964_1087
   KEGG R04639

17. 2,5-Diaminopyrimidine nucleoside triphosphate mutase, EC 3.5.4.16
   H(+) + triaminopyrimidine triphosphate ⇌ 2,5-Diamino-6-(5'-triphosphoryl-3',4'-trihydroxy-2'-oxopentyl)- amino-4-oxopyrimidine  (intracellular)
   Genes: A964_1087
   KEGG R05048

18. GTP 8,9-hydrolase, EC 3.5.4.16
   H(+) + H2O + GTP ⇌ Formamidopyrimidine nucleoside triphosphate  (intracellular)
   Genes: A964_1087
   KEGG R00428

19. formamidopyrimidine nucleoside triphosphate amidohydrolase, EC 3.5.4.16
   H2O + Formamidopyrimidine nucleoside triphosphate ⇌ 2 H(+) + formate + triaminopyrimidine triphosphate  (intracellular)
   Genes: A964_1087
   KEGG R05046

Subsystem: Folate biosynthesis